One subsystem of Andres (Talon-Jost/SynCom), a genome-scale metabolic model of an organism or community that the file does not name: 18 reactions and 1 gene.

- H2O + O2 + Tryptamine → H2O2 + NH3 + Indoleacetaldehyde in the cytosol. Tryptamine:oxygen oxidoreductase(deaminating)(flavin-containing) (EC 1.4.3.4, 1.4.3.9), encoded by gnl_DSMZ_unitig_0_quiver_consensus_1566758_1568098.
- H2O + O2 + Tyramine → H2O2 + NH3 + 4-Hydroxyphenylacetaldehyde in the cytosol. Tyramine:oxygen oxidoreductase(deaminating)(flavin-containing) (EC 1.4.3.4, 1.4.3.9), encoded by gnl_DSMZ_unitig_0_quiver_consensus_1566758_1568098.
- H2O + O2 + Aminoacetone → H2O2 + NH3 + 2-Oxopropanal in the cytosol. Aminoacetone:oxygen oxidoreductase(deaminating)(flavin-containing) (EC 1.4.3.4, 1.4.3.9), encoded by gnl_DSMZ_unitig_0_quiver_consensus_1566758_1568098.
- H2O + O2 + Arterenol → H2O2 + NH3 + 3,4-Dihydroxymandelaldehyde in the cytosol. 4-[(1R)-2-Amino-1-hydroxyethyl]-1,2-benzenediol:oxygen oxidoreductase(deaminating)(flavin-containing) (EC 1.4.3.4, 1.4.3.9), encoded by gnl_DSMZ_unitig_0_quiver_consensus_1566758_1568098.
- H2O + O2 + Phenethylamine → H2O2 + NH3 + alpha-Tolualdehyde in the cytosol. Phenethylamine:oxygen oxidoreductase (deaminating) (EC 1.4.3.4, 1.4.3.9), encoded by gnl_DSMZ_unitig_0_quiver_consensus_1566758_1568098.
- H2O + O2 + Serotonin → H2O2 + NH3 + 5-Hydroxyindoleacetaldehyde in the cytosol. 5-Hydroxytryptamine:oxygen oxidoreductase(deaminating)(flavin-containing) (EC 1.4.3.4, 1.4.3.9), encoded by gnl_DSMZ_unitig_0_quiver_consensus_1566758_1568098.
- H2O + O2 + L-Adrenaline → H2O2 + 3,4-Dihydroxymandelaldehyde + Methanamine in the cytosol. 4-[(1R)-1-Hydroxy-2-(methylamino)ethyl]-1,2-benzenediol:oxygen oxidoreductase(deaminating)(flavin-containing) (EC 1.4.3.4, 1.4.3.9), encoded by gnl_DSMZ_unitig_0_quiver_consensus_1566758_1568098.
- H2O + O2 + N-Acetylputrescine → H2O2 + NH3 + N4-Acetylaminobutanal in the cytosol. N-Acetylputrescine:oxygen oxidoreductase(deaminating)(flavin-containing) (EC 1.4.3.4, 1.4.3.9), encoded by gnl_DSMZ_unitig_0_quiver_consensus_1566758_1568098.
- H2O + O2 + Dopamine → H2O2 + NH3 + Protocatechuatealdehyde in the cytosol. 4-(2-Aminoethyl)-1,2-benzenediol:oxygen oxidoreductase(deaminating)(flavin-containing) (EC 1.4.3.4, 1.4.3.9), encoded by gnl_DSMZ_unitig_0_quiver_consensus_1566758_1568098.
- H2O + O2 + 3-Methylhistamine → H2O2 + NH3 + Methylimidazoleacetaldehyde in the cytosol. N-Methylhistamine:oxygen oxidoreductase (deaminating) (copper-containing) (EC 1.4.3.4, 1.4.3.9), encoded by gnl_DSMZ_unitig_0_quiver_consensus_1566758_1568098.
- H2O + O2 + 3-Methoxytyramine → H2O2 + NH3 + 3-Methoxy-4-hydroxyphenylacetaldehyde in the cytosol. 3-Methoxytyramine:oxygen oxidoreductase (deaminating) (copper-containing) (EC 1.4.3.4, 1.4.3.9), encoded by gnl_DSMZ_unitig_0_quiver_consensus_1566758_1568098.
- H2O + O2 + L-Normetanephrine → H2O2 + NH3 + 3-Methoxy-4-hydroxyphenylglycolaldehyde in the cytosol. L-Normetanephrine:oxygen oxidoreductase (deaminating) (copper-containing) (EC 1.4.3.4, 1.4.3.9), encoded by gnl_DSMZ_unitig_0_quiver_consensus_1566758_1568098.
- H2O + O2 + L-Metanephrine → H2O2 + Methanamine + 3-Methoxy-4-hydroxyphenylglycolaldehyde in the cytosol. L-Metanephrine:oxygen oxidoreductase (deaminating) (flavin-containing) (EC 1.4.3.4, 1.4.3.9), encoded by gnl_DSMZ_unitig_0_quiver_consensus_1566758_1568098.
- O2 + 3-Hydroxykynurenamine → H2O2 + NH3 + Quinoline-4,8-diol in the cytosol. 3-Hydroxykynurenamine:oxygen oxidoreductase(deaminating)(flavin-containing) (EC 1.4.3.4, 1.4.3.9), encoded by gnl_DSMZ_unitig_0_quiver_consensus_1566758_1568098.
- O2 + 5-Hydroxykynurenamine → H2O2 + NH3 + Quinoline-4,6-diol in the cytosol. 5-Hydroxykynurenamine:oxygen oxidoreductase(deaminating)(flavin-containing) (EC 1.4.3.4, 1.4.3.9), encoded by gnl_DSMZ_unitig_0_quiver_consensus_1566758_1568098.
- H2O + O2 + Didemethylcitalopram → H2O2 + NH3 + Citalopram aldehyde in the cytosol. didemethylcitalopram:oxygen oxidoreductase(deaminating)(flavin-containing) (EC 1.4.3.4, 1.4.3.9), encoded by gnl_DSMZ_unitig_0_quiver_consensus_1566758_1568098.
- H2O + O2 + Citalopram → H2O2 + Citalopram aldehyde + (CH3)2NH in the cytosol. Citalopram:oxygen oxidoreductase(deaminating)(flavin-containing) (EC 1.4.3.4, 1.4.3.9), encoded by gnl_DSMZ_unitig_0_quiver_consensus_1566758_1568098.
- H2O + O2 + Demethylcitalopram → H2O2 + Methanamine + Citalopram aldehyde in the cytosol. Demethylcitalopram:oxygen oxidoreductase(deaminating)(flavin-containing) (EC 1.4.3.4, 1.4.3.9), encoded by gnl_DSMZ_unitig_0_quiver_consensus_1566758_1568098.

Subsystem: L-tryptophan degradation VI (via tryptamine)